Brevundimonas-naejangsanensis (paromita98/RECONSTRUCTION-OF-GENOME-SCALE-METABOLIC-MODEL): glucosinolate biosynthesis from dihomomethionine
Organism: Brevundimonas naejangsanensis
7 reactions and 6 genes.

- H2O + L-Cysteine => H+ + Pyruvate + NH3 + H2S in the cytosol. L-Cysteine hydrogen-sulfide-lyase (deaminating; pyruvate-forming) (EC 4.4.1.1, 4.2.1.15), encoded by NZ_CP032707_1_117154_118422 or NZ_CP032707_1_2207085_2208209 or NZ_CP032707_1_2831237_2832364 or NZ_CP032707_1_457311_458441 or NZ_CP032707_1_954593_955837.
- H2O + L-Cystine <=> Pyruvate + NH3 + Thiocysteine in the cytosol. L-Cystine L-Cysteine-lyase (deaminating) (EC 4.4.1.1, 4.2.1.15), encoded by NZ_CP032707_1_117154_118422 or NZ_CP032707_1_2207085_2208209 or NZ_CP032707_1_2831237_2832364 or NZ_CP032707_1_457311_458441 or NZ_CP032707_1_954593_955837.
- H2O + Cystathionine => Pyruvate + NH3 + Homocysteine in the cytosol. Cystathionine L-homocysteine-lyase (deaminating) (EC 4.4.1.13, 4.4.1.6, 4.4.1.8), encoded by NZ_CP032707_1_2831285_2832376.
- H2O + Selenocystathionine => Pyruvate + NH3 + Selenohomocysteine in the cytosol. Selenocystathionine L-homocysteine-lyase (deaminating) (EC 4.4.1.13, 4.4.1.6, 4.4.1.8), encoded by NZ_CP032707_1_2831285_2832376.
- H2O + H+ + S-Alkyl-L-cysteine => Pyruvate + NH3 + Alkyl thiol in the cytosol. S-Alkyl-L-cysteine alkylthiol-lyase (deaminating) (EC 4.4.1.13, 4.4.1.6, 4.4.1.8), encoded by NZ_CP032707_1_2831285_2832376.
- H2O + H+ + S-Aryl-L-cysteine => Pyruvate + NH3 + RSH in the cytosol. RS-CH2-CH(NH3+)COO- thiol-lyase (deaminating) (EC 4.4.1.13, 4.4.1.6, 4.4.1.8), encoded by NZ_CP032707_1_2831285_2832376.
- H2O + (2R)-2-azaniumyl-4-{[(2R)-2-azaniumyl-2-carboxylatoethyl]sulfanyl}butanoate => Pyruvate + NH3 + Homocysteine in the cytosol. L-cystathionine L-homocysteine-lyase (deaminating; pyruvate-forming) (EC 4.4.1.13, 4.4.1.6, 4.4.1.8), encoded by NZ_CP032707_1_2831285_2832376.

Genes: NZ_CP032707_1_117154_118422, NZ_CP032707_1_2207085_2208209, NZ_CP032707_1_2831237_2832364, NZ_CP032707_1_457311_458441, NZ_CP032707_1_954593_955837, NZ_CP032707_1_2831285_2832376